Phosphate and sulfur in an organism or community that the file does not name
Subsystem of SRR9274680.asm1 (Gibbons-Lab/2021_microbiome_course_data), a genome-scale metabolic model of an organism or community that the file does not name. It holds 3 reactions.
The model file names no subsystems; reactions are grouped by the subsystem or pathway that their identifiers have in BiGG, VMH, KEGG or MetaCyc, so a group may be only a fragment of its pathway.

reaction | equation | compartment | EC | gene rule | PMID
FDMO3_1: FMN dependent monooxygenase  hexanesulfonate | Flavin mononucleotide reduced C17H21N4O9P + Hexanesulfonate + O2 -> FMN C17H19N4O9P + H2O + H+ + Hexanal + Sulfite | cytosol | - | - | -
SULR_1: Sulfite reductase  NADPH2 | 3 H2O + Hydrogen sulfide + 3 Nicotinamide adenine dinucleotide phosphate <-> 5 H+ + 3 Nicotinamide adenine dinucleotide phosphate - reduced + Sulfite | cytosol | 1.8.1.2 | - | -
FDMO4_1: FMN dependent monooxygenase  taurine | Flavin mononucleotide reduced C17H21N4O9P + O2 + Taurine -> Aminoacetaldehyde C2H5NO + FMN C17H19N4O9P + H2O + H+ + Sulfite | cytosol | - | - | -